Tryptophan metabolism in Micrococcus luteus NCTC 2665
Subsystem of AGORA2 Micrococcus luteus NCTC 2665, a genome-scale metabolic model of Micrococcus luteus NCTC 2665, version 2.01. It holds 10 reactions and 17 genes.
Reactions are grouped by the subsystem they have in other AGORA2 strains.

1. Acetyl Coenzyme A C-Acetyltransferase, EC 2.3.1.9
   2 Acetyl-CoA ⇌ Acetoacetyl-CoA + CoA  (cytoplasm)
   Genes: g.1629.peg.1170 or g.1629.peg.1189 or g.1629.peg.782 or g.1629.peg.188 or g.1629.peg.1170 or g.1629.peg.1189 or g.1629.peg.188

2. anthranilate synthase, EC 4.1.3.27
   chorismate + L-glutamine → anthranilate + L-glutamate + H+ + Pyruvate  (cytoplasm)
   Genes: 465515.4.1036_1.peg or 465515.4.53_2.peg

3. anthranilate phosphoribosyltransferase, EC 2.4.2.18
   anthranilate + 5-Phospho-alpha-D-ribose 1-diphosphate → Diphosphate + N-(5-Phospho-D-ribosyl)anthranilate  (cytoplasm)
   Genes: 465515.4.1151_5.peg

4. phosphoribosylanthranilate isomerase, EC 5.3.1.24
   N-(5-Phospho-D-ribosyl)anthranilate ⇌ 1-(2-Carboxyphenylamino)-1-deoxy-D-ribulose 5-phosphate  (cytoplasm)
   Genes: 465515.4.703_7.peg

5. indole-3-glycerol-phosphate synthase, EC 4.1.1.48
   1-(2-Carboxyphenylamino)-1-deoxy-D-ribulose 5-phosphate + H+ → C-(3-Indolyl)-glycerol 3-phosphate + CO2 + H2O  (cytoplasm)
   Genes: 465515.4.1039_9.peg

6. tryptophan synthase (indoleglycerol phosphate), EC 4.2.1.20
   C-(3-Indolyl)-glycerol 3-phosphate + L-serine → Glyceraldehyde 3-phosphate + H2O + L-tryptophan  (cytoplasm)
   Genes: 465515.4.1040_11.peg or 465515.4.1041_10.peg

7. tryptophan transaminase, EC 2.6.1.27
   2-Oxoglutarate + L-tryptophan ⇌ L-glutamate + Indolepyruvate  (cytoplasm)
   Genes: 465515.4.peg.699 or 465515.4.peg.1945

8. tryptophan synthase (indoleglycerol phosphate), EC 4.1.2.8, 4.2.1.20
   C-(3-Indolyl)-glycerol 3-phosphate → Glyceraldehyde 3-phosphate + Indole  (cytoplasm)
   Genes: 465515.4.peg.1040 or 465515.4.peg.1041

9. tryptophan synthase (indole), EC 4.2.1.122, 4.2.1.20
   Indole + L-serine → H2O + L-tryptophan  (cytoplasm)
   Genes: 465515.4.peg.1040 or 465515.4.peg.1041

10. anthranilate synthase 2, EC 4.1.3.27
   chorismate + Ammonium → anthranilate + H2O + H+ + Pyruvate  (cytoplasm)
   Genes: 465515.4.peg.1036 or 465515.4.peg.53